Cysteine and methionine metabolism in Pseudomonas aeruginosa PAO1
Subsystem of genome-scale metabolic model for Pseudomonas aeruginosa PAO1 (medeirosfilho1/Integration-paeruginosa), a genome-scale metabolic model of Pseudomonas aeruginosa PAO1. It holds 35 reactions and 27 genes.

1. S-Adenosyl-L-homocysteine hydrolase (rxn00141), EC 3.3.1.1
   H2O + S-Adenosyl-homocysteine <-> Homocysteine + Adenosine  (cytosol)
   Genes: sahH [PA0432]
   Note: PROTEIN_ASSOCIATION: SahH
PROTEIN_CLASS: 3.3.1.1
SOURCE: iMO1056|Opt208964
DGR: 5.67
DGR_ERROR: 1.1
KEGG: R00192
METACYC: ADENOSYLHOMOCYSTEINASE-RXN.c
BIGG: AHC|AHCi|SAH1
IMO1056: AHC
KEGG_PATHWAY: Cysteine and methionine metabolism
METACYC_PATHWAY: Amino-Acid-Biosynthesis|Amino-Acid-Degradation|Biosynthesis|CYSTEINE-SYN|Degradation|IND-AMINO-ACID-SYN|METHIONINE-DEG|METHIONINE-DEG1-PWY|METHIONINE-SYN|PWY-5041|PWY-5328|PWY-6292|S-adenosyl-L-methionine-cycle
MODELSEED_PATHWAY: Scenario:Methionine Biosynthesis/Methionine to Adenosylmethionine;Scenario:Methionine Biosynthesis/Adenosylmethionine to

2. 5-Methyltetrahydrofolate:L-homocysteine S-methyltransferase (rxn00693), EC 2.1.1.13
   Homocysteine + 5-Methyltetrahydrofolate -> L-Methionine + Tetrahydrofolate  (cytosol)
   Genes: metH [PA1843]
   Note: PROTEIN_ASSOCIATION: MetH
PROTEIN_CLASS: 2.1.1.13
SOURCE: iMO1056|Opt208964
DGR: -6.41
DGR_ERROR: 1.27
KEGG: R00946
METACYC: HOMOCYSMETB12-RXN.c
BIGG: METS|METSMHPGLUT_b|METSr|MTHFB12D|U47
IMO1056: METS
KEGG_PATHWAY: Cysteine and methionine metabolism|One carbon pool by folate
METACYC_PATHWAY: 1CMET2-PWY|ADENOSYLHOMOCYSCAT-PWY|Amino-Acid-Biosynthesis|Amino-Acid-Degradation|Biosynthesis|Cofactor-Biosynthesis|Degradation|Folate-Biosynthesis|HOMOSER-METSYN-PWY|HSERMETANA-PWY|IND-AMINO-ACID-SYN|MET-SAM-PWY|METHIONINE-DEG|METHIONINE-SYN|METSYN-PWY|P4-PWY|PWY-2201|PWY-3841|PWY-5328|PWY-5345|PWY-5347

3. ATP:L-methione S-adenosyltransferase (rxn00126), EC 2.5.1.6
   H2O + ATP + L-Methionine -> Phosphate + PPi + S-Adenosyl-L-methionine  (cytosol)
   Genes: metK [PA0546]
   Note: PROTEIN_ASSOCIATION: MetK
PROTEIN_CLASS: 2.5.1.6
SOURCE: iMO1056|Opt208964
DGR: 12.62
DGR_ERROR: 2.36
KEGG: R00177
METACYC: S-ADENMETSYN-RXN.c
BIGG: METAT|SAM1|SAM2
IMO1056: METAT
KEGG_PATHWAY: Cysteine and methionine metabolism
METACYC_PATHWAY: Amino-Acid-Biosynthesis|Amino-Acid-Degradation|Biosynthesis|CYSTEINE-SYN|Cofactor-Biosynthesis|Degradation|ETHYL-PWY|Ethylene-Biosynthesis|HORMONE-SYN|IND-AMINO-ACID-SYN|MET-SAM-PWY|METHIONINE-DEG|METHIONINE-DEG1-PWY|METHIONINE-SYN|PWY-5041|PWY-5328|PWY-5912|PWY-6151|PWY-6292|PWY0-781|Plant-Hormone-Biosynthesis|S-adenosyl-L-methionine-cycle|SAM-PWY|Sid

4. Methyltransferase (rxn11944), EC 2.1.1.-
   S-Adenosyl-homocysteine + H+ + 5-Methyltetrahydropteroyltri-L-glutamate <-> S-Adenosyl-L-methionine + Tetrahydropteroyltri-L-glutamate  (cytosol)
   Genes: metE [PA1927]
   Note: PROTEIN_ASSOCIATION: MetE
PROTEIN_CLASS: 2.1.1.14
SOURCE: Opt208964
DGR: 6.74
DGR_ERROR: 2.32676
KEGG: null
METACYC: null
BIGG: null
IMO1056: null
KEGG_PATHWAY: null
METACYC_PATHWAY: null
MODELSEED_PATHWAY: null
REFERENCES: null

5. 5-Methyltetrahydropteroyltri-L-glutamate:L-homocysteine (rxn03052), EC 2.1.1.14
   L-Methionine + Tetrahydropteroyltri-L-glutamate <-> Homocysteine + 5-Methyltetrahydropteroyltri-L-glutamate  (cytosol)
   Genes: metE [PA1927]
   Note: PROTEIN_ASSOCIATION: MetE
PROTEIN_CLASS: 2.1.1.14
SOURCE: iMO1056|Opt208964
DGR: -6.41
DGR_ERROR: 1.27
KEGG: R04405
METACYC: null
BIGG: MET6|MHPGLUT|MTHPTGHM|MTHPTGHMr
IMO1056: MTHPTGHM
KEGG_PATHWAY: Cysteine and methionine metabolism
METACYC_PATHWAY: null
MODELSEED_PATHWAY: Scenario:Methionine Biosynthesis/Methionine to Adenosylmethionine;Scenario:Methionine Biosynthesis/Adenosylmethionine to Homocysteine;Scenario:Methionine Biosynthesis/Homoserine to Homocysteine using Cysteine;Scenario:Methionine Biosynthesis/Homocysteine to Methionine;Scenario:Methionine Biosynthesis/Homoserine to Homocyst

6. Cystathionine L-homocysteine-lyase (deaminating) (rxn00950), EC 4.4.1.8
   H2O + Cystathionine <-> NH3 + Pyruvate + Homocysteine  (cytosol)
   Genes: PA0400
   Note: PROTEIN_ASSOCIATION: PA0400
PROTEIN_CLASS: 4.4.1.1
SOURCE: iMO1056
DGR: -1.84
DGR_ERROR: 1.26
KEGG: R01285|R01286
METACYC: null
BIGG: CYSTLr
IMO1056: CYSTLr
KEGG_PATHWAY: Sulfur metabolism
METACYC_PATHWAY: null
MODELSEED_PATHWAY: Scenario:Methionine Biosynthesis/Methionine to Adenosylmethionine;Scenario:Methionine Biosynthesis/Adenosylmethionine to Homocysteine;Scenario:Methionine Biosynthesis/Homoserine to Homocysteine using Cysteine;Scenario:Methionine Biosynthesis/Homocysteine to Methionine;Scenario:Methionine Biosynthesis/Homoserine to Homocysteine using Sulfhydrylation;Scenario:Methionine

7. L-Serine hydro-lyase (adding homocysteine) (rxn00953), EC 4.2.1.22
   L-Serine + Homocysteine -> H2O + Cystathionine  (cytosol)
   Genes: (PA0399) or (PA2104)
   Note: PROTEIN_ASSOCIATION: PA0399 or PA2104
PROTEIN_CLASS: 4.2.1.22
SOURCE: iMO1056|Opt208964
DGR: -5.67
DGR_ERROR: 1.1
KEGG: R01289|R01290
METACYC: null
BIGG: CYSTS
IMO1056: CYSTS
KEGG_PATHWAY: null
METACYC_PATHWAY: null
MODELSEED_PATHWAY: Scenario:Methionine Biosynthesis/Methionine to Adenosylmethionine;Scenario:Methionine Biosynthesis/Adenosylmethionine to Homocysteine;Scenario:Methionine Biosynthesis/Homocysteine to Methionine
REFERENCES: null

8. O-Succinyl-L-homoserine succinate-lyase (adding cysteine) (rxn01816), EC 2.5.1.48
   Succinate + H+ + Cystathionine -> L-Cysteine + O-Succinyl-L-homoserine  (cytosol)
   Genes: metZ [PA3107]
   Note: PROTEIN_ASSOCIATION: MetZ
PROTEIN_CLASS: 2.5.1.48
SOURCE: iMO1056
DGR: 7.82
DGR_ERROR: 1.07
KEGG: R02508|R03260
METACYC: null
BIGG: SHSL1r
IMO1056: SHSL1
KEGG_PATHWAY: Sulfur metabolism
METACYC_PATHWAY: null
MODELSEED_PATHWAY: Scenario:Methionine Biosynthesis/Methionine to Adenosylmethionine;Scenario:Methionine Biosynthesis/Adenosylmethionine to Homocysteine;Scenario:Methionine Biosynthesis/Homoserine to Homocysteine using Cysteine;Scenario:Methionine Biosynthesis/Homocysteine to Methionine;Scenario:Methionine Biosynthesis/Serine to Cysteine
REFERENCES: null

9. L-Cysteine L-homocysteine-lyase (deaminating) (rxn00566), EC 4.1.99.1, 4.4.1.1, 4.4.1.28
   H2O + L-Cysteine -> NH3 + Pyruvate + H2S  (cytosol)
   Genes: PA0400
   Note: PROTEIN_ASSOCIATION: PA0400
PROTEIN_CLASS: 4.4.1.1
SOURCE: Opt208964
DGR: -7.77
DGR_ERROR: 1.14
KEGG: R00782
METACYC: LCYSDESULF-RXN.c
BIGG: null
IMO1056: null
KEGG_PATHWAY: Cysteine and methionine metabolism
METACYC_PATHWAY: Amino-Acid-Degradation|CYSTEINE-DEG|Degradation|LCYSDEG-PWY
MODELSEED_PATHWAY: Scenario:Methionine Biosynthesis/Methionine to Adenosylmethionine;Scenario:Methionine Biosynthesis/Adenosylmethionine to Homocysteine;Scenario:Methionine Biosynthesis/Homocysteine to Methionine;Scenario:Methionine Biosynthesis/Homoserine to Homocysteine using Sulfhydrylation;Scenario:Methionine

10. O3-Acetyl-L-serine acetate-lyase (adding hydrogen sulfide) (rxn00649), EC 2.5.1.47, 2.5.1.65
   H2S + O-Acetyl-L-serine -> Acetate + H+ + L-Cysteine  (cytosol)
   Genes: (cysM [PA0932]) or (PA1061) or (PA2104) or (cysK [PA2709])
   Note: PROTEIN_ASSOCIATION: CysM or PA1061 or PA2104 or CysK
PROTEIN_CLASS: 2.5.1.47
SOURCE: iMO1056|Opt208964
DGR: -3.42
DGR_ERROR: 1.05
KEGG: R00897
METACYC: ACSERLY-RXN.c
BIGG: CYSS|CYSSr|YGR012W
IMO1056: CYSS
KEGG_PATHWAY: Cysteine and methionine metabolism|Sulfur metabolism
METACYC_PATHWAY: Amino-Acid-Biosynthesis|Biosynthesis|CYSTEINE-SYN|CYSTSYN-PWY|IND-AMINO-ACID-SYN|SULFATE-CYS-PWY
MODELSEED_PATHWAY: Scenario:Methionine Biosynthesis/Methionine to Adenosylmethionine;Scenario:Methionine Biosynthesis/Adenosylmethionine to Homocysteine;Scenario:Methionine Biosynthesis/Homoserine to Homocysteine 

11. O-Acetyl-L-homoserine acetate-lyase (adding methanethiol) (rxn00952), EC 2.5.1.49, 4.2.99.10
   H2S + O-Acetyl-L-homoserine -> Acetate + H+ + Homocysteine  (cytosol)
   Genes: metY [PA5025]
   Note: PROTEIN_ASSOCIATION: MetY
PROTEIN_CLASS: 2.5.1.49
SOURCE: Opt208964
DGR: -3.42
DGR_ERROR: 1.05
KEGG: R01287
METACYC: ACETYLHOMOSER-CYS-RXN.c
BIGG: AHSERL2|MET17_2|MET17_3|METACH
IMO1056: null
KEGG_PATHWAY: Cysteine and methionine metabolism
METACYC_PATHWAY: Amino-Acid-Biosynthesis|Biosynthesis|CYSTEINE-SYN|IND-AMINO-ACID-SYN|METHIONINE-SYN|Other-Amino-Acid-Biosynthesis|PWY-5344|PWY-5345|PWY-6293|PWY-821
MODELSEED_PATHWAY: Scenario:Methionine Biosynthesis/Methionine to Adenosylmethionine;Scenario:Methionine Biosynthesis/Adenosylmethionine to Homocysteine;Scenario:Methionine Biosynthesis/Homocys

12. O-Succinyl-L-homoserine succinate-lyase (adding cysteine) (rxn05957), EC 2.5.1.-, 2.5.1.48
   Succinate + H+ + Homocysteine <-> H2S + O-Succinyl-L-homoserine  (cytosol)
   Genes: metZ [PA3107]
   Note: PROTEIN_ASSOCIATION: MetZ
PROTEIN_CLASS: 2.5.1.-
SOURCE: iMO1056|Opt208964
DGR: -1.88
DGR_ERROR: 0.92
KEGG: R01288
METACYC: RXN-9384.c
BIGG: SHSL2|SHSL2r
IMO1056: SHSL2
KEGG_PATHWAY: Cysteine and methionine metabolism
METACYC_PATHWAY: null
MODELSEED_PATHWAY: Scenario:Methionine Biosynthesis/Methionine to Adenosylmethionine;Scenario:Methionine Biosynthesis/Adenosylmethionine to Homocysteine;Scenario:Methionine Biosynthesis/Homocysteine to Methionine;Scenario:Methionine Biosynthesis/Homoserine to Homocysteine using Sulfhydrylation;Scenario:Methionine Biosynthesis/Serine to Cysteine
REFERENCES: n

13. 2-keto-4-methylthiobutyrate transamination (rxn05108), EC 2.6.1.5, 2.6.1.57
   L-Glutamate + 4-methylthio 2-oxobutyrate <-> 2-Oxoglutarate + L-Methionine  (cytosol)
   Genes: (phhC [PA0870]) or (PA3139)
   Note: PROTEIN_ASSOCIATION: PhhC or PA3139
PROTEIN_CLASS: 2.6.1.57
SOURCE: iMO1056|Opt208964
DGR: 0
DGR_ERROR: 2
KEGG: R07396
METACYC: null
BIGG: TYRTA2|UNK3
IMO1056: TYRTA2
KEGG_PATHWAY: Cysteine and methionine metabolism
METACYC_PATHWAY: null
MODELSEED_PATHWAY: Scenario:Methionine Salvage/Methylthioadenosine to Methionine
REFERENCES: null

14. L-methionine:oxidized-thioredoxin S-oxidoreductase (rxn06077), EC 1.8.4.13, 1.8.4.14
   H2O + L-Methionine + trdox <-> L-Methionine S-oxide + trdrd  (cytosol)
   Genes: msrA [PA5018]
   Note: PROTEIN_ASSOCIATION: MsrA
PROTEIN_CLASS: 1.8.4.13|1.8.4.14
SOURCE: iMO1056|Opt208964
DGR: null
DGR_ERROR: null
KEGG: R02025
METACYC: null
BIGG: METSR-S1
IMO1056: METSR-S1
KEGG_PATHWAY: Cysteine and methionine metabolism
METACYC_PATHWAY: null
MODELSEED_PATHWAY: null
REFERENCES: null

15. cysteine synthase (Thiosulfate) (rxn05733), EC 2.5.1.47, 2.5.1.49
   H2S2O3 + O-Acetyl-L-serine + trdrd -> Acetate + Sulfite + L-Cysteine + trdox  (cytosol)
   Genes: (cysM [PA0932]) or (PA1061) or (PA2104) or (cysK [PA2709]) or (metY [PA5025])
   Note: PROTEIN_ASSOCIATION: CysM or PA1061 or PA2104 or CysK or MetY
PROTEIN_CLASS: 2.5.1.47|2.5.1.49
SOURCE: Opt208964
DGR: null
DGR_ERROR: null
KEGG: R04859
METACYC: null
BIGG: AHSERL4
IMO1056: null
KEGG_PATHWAY: Cysteine and methionine metabolism
METACYC_PATHWAY: null
MODELSEED_PATHWAY: Scenario:Methionine Biosynthesis/Methionine to Adenosylmethionine;Scenario:Methionine Biosynthesis/Adenosylmethionine to Homocysteine;Scenario:Methionine Biosynthesis/Homoserine to Homocysteine using Cysteine;Scenario:Methionine Biosynthesis/Homocysteine to Methionine;Scenario:Methionine Biosynthesis/Homoserine to 

16. thiosulfate:cyanide sulfurtranserase (rxn01416), EC 2.8.1.1
   Sulfite + Thiocyanate <-> HCN + H2S2O3  (cytosol)
   Genes: (PA0589) or (PA1292) or (rhdA [PA4956])
   Note: PROTEIN_ASSOCIATION: PA0589 or PA1292 or RhdA
PROTEIN_CLASS: 2.8.1.1
SOURCE: iMO1056|Opt208964
DGR: null
DGR_ERROR: null
KEGG: R01931
METACYC: null
BIGG: THSFST
IMO1056: TSULST
KEGG_PATHWAY: null
METACYC_PATHWAY: null
MODELSEED_PATHWAY: Scenario:Glycerol and Glycerol-3-phosphate Uptake and Utilization/Glycerophosphocholine to GlyceroneP and Choline;Scenario:Glycerol and Glycerol-3-phosphate Uptake and Utilization/Glycerol3P to GlyceroneP;Scenario:Glycerol and Glycerol-3-phosphate Uptake and Utilization/Glycerophosphoethanolamine to GlyceroneP and Ethanolamine;Scenario:Glycerol and Glycerol-3-p

17. O-Acetyl-L-homoserine acetate-lyase (adding methanethiol) (rxn06078)
   H2S2O3 + O-Acetyl-L-homoserine + trdrd -> Acetate + Sulfite + Homocysteine + trdox  (cytosol)
   Genes: metY [PA5025]
   Note: PROTEIN_ASSOCIATION: MetY
PROTEIN_CLASS: 2.5.1.49
SOURCE: Opt208964
DGR: null
DGR_ERROR: null
KEGG: R02026
METACYC: null
BIGG: null
IMO1056: null
KEGG_PATHWAY: Cysteine and methionine metabolism
METACYC_PATHWAY: null
MODELSEED_PATHWAY: Scenario:Methionine Biosynthesis/Methionine to Adenosylmethionine;Scenario:Methionine Biosynthesis/Adenosylmethionine to Homocysteine;Scenario:Methionine Biosynthesis/Homocysteine to Methionine;Scenario:Methionine Biosynthesis/Homoserine to Homocysteine using Sulfhydrylation;Scenario:Methionine Biosynthesis/Serine to Cysteine
REFERENCES: null

18. L-methionine methanethiol-lyase (rxn14359), EC 4.4.1.11
   L-Methionine -> MTTL + 2-Aminobut-2-enoate  (cytosol)
   Genes: PA0400
   Note: PROTEIN_ASSOCIATION: PA0400
PROTEIN_CLASS: 4.4.1.11
SOURCE: Curation
DGR: 5.47
DGR_ERROR: 1.14
KEGG: R08635
METACYC: null
BIGG: null
IMO1056: null
KEGG_PATHWAY: L-methionine degradation II
METACYC_PATHWAY: null
MODELSEED_PATHWAY: null
REFERENCES: null

19. O-Acetyl-L-homoserine acetate-lyase (adding methanethiol) (rxn00453), EC 2.5.1.49, 4.2.99.10
   MTTL + O-Acetyl-L-homoserine -> Acetate + L-Methionine + H+  (cytosol)
   Genes: metY [PA5025]
   Note: PROTEIN_ASSOCIATION: MetY
PROTEIN_CLASS: 2.5.1.49
SOURCE: iMO1056
DGR: -9.36
DGR_ERROR: 1.18
KEGG: R00651
METACYC: O-ACETYLHOMOSERINE-THIOL-LYASE-RXN.c
BIGG: AHSERL|MET17_1
IMO1056: AHSERL
KEGG_PATHWAY: null
METACYC_PATHWAY: null
MODELSEED_PATHWAY: null
REFERENCES: null

20. N-Formyl-L-methionine amidohydrolase (rxn00455), EC 3.5.1.31
   H2O + N-Formyl-L-methionine -> Formate + L-Methionine  (cytosol)
   Genes: PA1122
   Note: PROTEIN_ASSOCIATION: PA1122
PROTEIN_CLASS: 3.5.1.31
SOURCE: iMO1056
DGR: 0.74
DGR_ERROR: 0.98
KEGG: R00653
METACYC: FORMYLMETHIONINE-DEFORMYLASE-RXN.c
BIGG: FMETDF
IMO1056: FMETDF
KEGG_PATHWAY: Cysteine and methionine metabolism|Glyoxylate and dicarboxylate metabolism
METACYC_PATHWAY: null
MODELSEED_PATHWAY: null
REFERENCES: null

21. 5'-Methylthioadenosine:orthophosphate (rxn01022), EC 2.4.2.28
   Phosphate + H+ + 5-Methylthioadenosine <-> Adenine + methylthioribose-1-phosphate  (cytosol)
   Genes: PA3004
   Note: PROTEIN_ASSOCIATION: PA3004
PROTEIN_CLASS: 2.4.2.28
SOURCE: iMO1056|Opt208964
DGR: -7.95
DGR_ERROR: 0.97
KEGG: R01402
METACYC: 5-METHYLTHIOADENOSINE-PHOSPHORYLASE-RXN.c
BIGG: null
IMO1056: MTAP
KEGG_PATHWAY: Cysteine and methionine metabolism
METACYC_PATHWAY: Degradation|Methylthioadenosine-Degradation|NUCLEO-DEG|PWY-6756
MODELSEED_PATHWAY: Scenario:Methionine Salvage/Methylthioadenosine to Methionine
REFERENCES: null

22. 5-Methylthio-5-deoxy-D-ribose-1-phosphate ketol-isomerase (rxn03057), EC 5.3.1.23
   methylthioribose-1-phosphate <-> methylthioribulose-1-phosphate  (cytosol)
   Genes: PA3169
   Note: PROTEIN_ASSOCIATION: PA3169
PROTEIN_CLASS: 5.3.1.23
SOURCE: iMO1056|Opt208964
DGR: 0.62
DGR_ERROR: 1.3
KEGG: R04420
METACYC: 5.3.1.23-RXN.c
BIGG: null
IMO1056: MTRI
KEGG_PATHWAY: Cysteine and methionine metabolism
METACYC_PATHWAY: Amino-Acid-Biosynthesis|Biosynthesis|Degradation|IND-AMINO-ACID-SYN|METHIONINE-SYN|NUCLEO-DEG|PWY-4361|PWY-6755
MODELSEED_PATHWAY: Scenario:Methionine Salvage/Methylthioadenosine to Methionine
REFERENCES: null

23. S-Methyl-5-thio-D-ribulose-1-phosphate hydro-lyase (rxn05104), EC 4.2.1.109
   methylthioribulose-1-phosphate -> H2O + 2,3-diketo5-methylthio-1-phosphopentane  (cytosol)
   Genes: PA1683
   Note: PROTEIN_ASSOCIATION: PA1683
PROTEIN_CLASS: 4.2.1.109
SOURCE: iMO1056|Opt208964
DGR: -8.17
DGR_ERROR: 0.69
KEGG: R07392
METACYC: R145-RXN.c
BIGG: MDRPD|MDRPDr
IMO1056: MDRPD
KEGG_PATHWAY: Cysteine and methionine metabolism
METACYC_PATHWAY: Amino-Acid-Biosynthesis|Biosynthesis|Degradation|IND-AMINO-ACID-SYN|METHIONINE-SYN|NUCLEO-DEG|PWY-4361|PWY-6755
MODELSEED_PATHWAY: Scenario:Methionine Salvage/Methylthioadenosine to Methionine
REFERENCES: null

24. 2,3-diketo-5-methylthiopentyl-1-phosphate enolase (rxn05105), EC 3.1.3.77, 5.3.2.5
   2,3-diketo5-methylthio-1-phosphopentane -> H+ + 2-Hydroxy-3-keto-5-methylthiopentenyl-1-phosphate  (cytosol)
   Genes: masA [PA1685]
   Note: PROTEIN_ASSOCIATION: MasA
PROTEIN_CLASS: 3.1.3.77
SOURCE: Opt208964
DGR: 9.77
DGR_ERROR: 0.6
KEGG: R07393
METACYC: R82-RXN.c
BIGG: DM1PE
IMO1056: null
KEGG_PATHWAY: Cysteine and methionine metabolism
METACYC_PATHWAY: Amino-Acid-Biosynthesis|Biosynthesis|Degradation|IND-AMINO-ACID-SYN|METHIONINE-SYN|NUCLEO-DEG|PWY-4361|PWY-6755
MODELSEED_PATHWAY: Scenario:Methionine Salvage/Methylthioadenosine to Methionine
REFERENCES: null

25. 2-hydroxy-3-keto-5-methylthiopentenyl-1-phosphate phophatase (rxn05106), EC 3.1.3.77, 3.1.3.87
   H2O + 2-Hydroxy-3-keto-5-methylthiopentenyl-1-phosphate -> Phosphate + H+ + 1,2-dihydroxy-3-keto-5-methylthiopentene  (cytosol)
   Genes: masA [PA1685]
   Note: PROTEIN_ASSOCIATION: MasA
PROTEIN_CLASS: 3.1.3.77
SOURCE: Opt208964
DGR: 7.21
DGR_ERROR: 0.74
KEGG: R07394
METACYC: R83-RXN.c
BIGG: HKM1PP
IMO1056: null
KEGG_PATHWAY: Cysteine and methionine metabolism
METACYC_PATHWAY: Amino-Acid-Biosynthesis|Biosynthesis|Degradation|IND-AMINO-ACID-SYN|METHIONINE-SYN|NUCLEO-DEG|PWY-4361|PWY-6755
MODELSEED_PATHWAY: Scenario:Methionine Salvage/Methylthioadenosine to Methionine
REFERENCES: null

26. 1,2-dihydroxy-5-(methylthio)pent-1-en-3-one:oxygen oxidoreductase (rxn05091), EC 1.13.11.53
   O2 + 1,2-dihydroxy-3-keto-5-methylthiopentene -> Formate + CO + 3-Methylthiopropionate  (cytosol)
   Genes: PA1684
   Note: PROTEIN_ASSOCIATION: PA1684
PROTEIN_CLASS: 1.13.11.53
SOURCE: iMO1056
DGR: null
DGR_ERROR: null
KEGG: R07363
METACYC: R146-RXN.c
BIGG: DKMD3M
IMO1056: DKMD3M
KEGG_PATHWAY: Cysteine and methionine metabolism
METACYC_PATHWAY: Biosynthesis|Other-biosynthesis|PWY-5389
MODELSEED_PATHWAY: null
REFERENCES: null

27. 1,2-dihydroxy-5-(methylthio)pent-1-en-3-one:oxygen oxidoreductase (rxn05092), EC 1.13.11.54
   O2 + 1,2-dihydroxy-3-keto-5-methylthiopentene -> Formate + H+ + 4-methylthio 2-oxobutyrate  (cytosol)
   Genes: PA1684
   Note: PROTEIN_ASSOCIATION: PA1684
PROTEIN_CLASS: 1.13.11.53
SOURCE: iMO1056|Opt208964
DGR: -131.47
DGR_ERROR: 0.94
KEGG: R07364
METACYC: R147-RXN.c
BIGG: DKMD2K
IMO1056: DKMD2K
KEGG_PATHWAY: Cysteine and methionine metabolism
METACYC_PATHWAY: Amino-Acid-Biosynthesis|Biosynthesis|Degradation|IND-AMINO-ACID-SYN|METHIONINE-SYN|NUCLEO-DEG|PWY-4361|PWY-6755
MODELSEED_PATHWAY: Scenario:Methionine Salvage/Methylthioadenosine to Methionine
REFERENCES: null

28. 2-keto-4-methylthiobutyrate transamination (rxn13915)
   L-Phenylalanine + 4-methylthio 2-oxobutyrate -> L-Methionine + 2-oxo-3-p-tolylpropanate  (cytosol)
   Genes: (phhC [PA0870]) or (PA3139)
   Note: PROTEIN_ASSOCIATION: PhhC or PA3139
PROTEIN_CLASS: 2.6.1.57
SOURCE: iMO1056
DGR: -13.41
DGR_ERROR: 1.25
KEGG: null
METACYC: null
BIGG: UNK4
IMO1056: UNK4
KEGG_PATHWAY: null
METACYC_PATHWAY: null
MODELSEED_PATHWAY: null
REFERENCES: null

29. 2-keto-4-methylthiobutyrate transamination (rxn13916)
   L-Tyrosine + 4-methylthio 2-oxobutyrate -> L-Methionine + 3-(4-hydroxyphenyl)-2-oxopropanoate  (cytosol)
   Genes: (phhC [PA0870]) or (PA3139)
   Note: PROTEIN_ASSOCIATION: PA0870 or PA3139
PROTEIN_CLASS: 2.6.1.57
SOURCE: iMO1056
DGR: null
DGR_ERROR: 2
KEGG: null
METACYC: null
BIGG: null
IMO1056: UNK6
KEGG_PATHWAY: null
METACYC_PATHWAY: null
MODELSEED_PATHWAY: null
REFERENCES: null

30. 2-keto-4-methylthiobutyrate transamination (rxn13917)
   L-Glutamine + 4-methylthio 2-oxobutyrate -> L-Methionine + 4-carbamoyl-2-oxobutanate  (cytosol)
   Genes: (phhC [PA0870]) or (PA3139)
   Note: PROTEIN_ASSOCIATION: PA0870 or PA3139
PROTEIN_CLASS: 2.6.1.57
SOURCE: iMO1056
DGR: null
DGR_ERROR: 2
KEGG: null
METACYC: null
BIGG: null
IMO1056: UNK7
KEGG_PATHWAY: null
METACYC_PATHWAY: null
MODELSEED_PATHWAY: null
REFERENCES: null

31. L-Aspartate:2-oxoglutarate aminotransferase (rxn01270), EC 2.6.1.57, 2.6.1.78
   Oxaloacetate + Pretyrosine <-> L-Aspartate + Prephenate  (cytosol)
   Genes: (phhC [PA0870]) or (PA3139)
   Note: PROTEIN_ASSOCIATION: PhhC or PA3139
PROTEIN_CLASS: 2.6.1.57
SOURCE: Opt208964
DGR: 0
DGR_ERROR: 2
KEGG: R01731
METACYC: PREPHENATE-ASP-TRANSAMINE-RXN.c
BIGG: null
IMO1056: null
KEGG_PATHWAY: Phenylalanine, tyrosine and tryptophan biosynthesis
METACYC_PATHWAY: null
MODELSEED_PATHWAY: Scenario:Phenylalanine and Tyrosine Branches from Chorismate/Chorismate to Tyrosine;Scenario:Phenylalanine and Tyrosine Branches from Chorismate/Chorismate to Phenylalanine
REFERENCES: null

32. Acetyl-CoA:L-homoserine O-acetyltransferase (rxn01303), EC 2.3.1.31
   CoA + O-Acetyl-L-homoserine <-> Acetyl-CoA + L-Homoserine  (cytosol)
   Genes: metX [PA0390]
   Note: PROTEIN_ASSOCIATION: MetX
PROTEIN_CLASS: 2.3.1.31
SOURCE: iMO1056|Opt208964
DGR: -3.61
DGR_ERROR: 1.18
KEGG: R01776
METACYC: HOMOSERINE-O-ACETYLTRANSFERASE-RXN.c
BIGG: HSAT|HSERTA|MET2
IMO1056: HSAT
KEGG_PATHWAY: Cysteine and methionine metabolism|Sulfur metabolism
METACYC_PATHWAY: Amino-Acid-Biosynthesis|Biosynthesis|CYSTEINE-SYN|IND-AMINO-ACID-SYN|METHIONINE-SYN|Other-Amino-Acid-Biosynthesis|PWY-5344|PWY-5345|PWY-6293|PWY-821
MODELSEED_PATHWAY: Scenario:Methionine Biosynthesis/Methionine to Adenosylmethionine;Scenario:Methionine Biosynthesis/Adenosylmethionine to Homocysteine;Scenario:Methio

33. serine O-acetyltransferase (rxn00423), EC 2.3.1.30
   Acetyl-CoA + L-Serine -> CoA + O-Acetyl-L-serine  (cytosol)
   Genes: (PA2105) or (cysE [PA3816])
   Note: PROTEIN_ASSOCIATION: PA2105 or CysE
PROTEIN_CLASS: 2.3.1.30
SOURCE: iMO1056|Opt208964
DGR: -3.61
DGR_ERROR: 1.18
KEGG: R00586
METACYC: SERINE-O-ACETTRAN-RXN.c
BIGG: SERAT|SERATi|U48
IMO1056: SERAT
KEGG_PATHWAY: Cysteine and methionine metabolism|Sulfur metabolism
METACYC_PATHWAY: Amino-Acid-Biosynthesis|Biosynthesis|CYSTEINE-SYN|CYSTSYN-PWY|Detoxification|IND-AMINO-ACID-SYN|Other-Amino-Acid-Biosynthesis|Other-biosynthesis|PWY-6395|PWY-6936|SULFATE-CYS-PWY
MODELSEED_PATHWAY: Scenario:Methionine Biosynthesis/Methionine to Adenosylmethionine;Scenario:Methionine Biosynthesis/Adenosylmethionine to 

34. Succinyl-CoA:L-homoserine O-succinyltransferase (rxn01304), EC 2.3.1.46
   Succinyl-CoA + L-Homoserine -> CoA + O-Succinyl-L-homoserine  (cytosol)
   Genes: metX [PA0390]
   Note: PROTEIN_ASSOCIATION: MetX
PROTEIN_CLASS: 2.3.1.46
SOURCE: iMO1056
DGR: -3.61
DGR_ERROR: 1.18
KEGG: R01777
METACYC: HOMSUCTRAN-RXN.c
BIGG: HSST|HSSTr
IMO1056: HSST
KEGG_PATHWAY: Cysteine and methionine metabolism|Sulfur metabolism
METACYC_PATHWAY: Amino-Acid-Biosynthesis|Biosynthesis|HOMOSER-METSYN-PWY|IND-AMINO-ACID-SYN|MET-SAM-PWY|METHIONINE-SYN|METSYN-PWY|P4-PWY|PWY-5347|PWY0-781
MODELSEED_PATHWAY: Scenario:Methionine Biosynthesis/Methionine to Adenosylmethionine;Scenario:Methionine Biosynthesis/Adenosylmethionine to Homocysteine;Scenario:Methionine Biosynthesis/Homoserine to Homocysteine us

35. 6-Amino-2-oxohexanoate cyclation (rxn02916)
   2-Oxo-6-aminocaproate -> H2O + H+ + delta1-Piperideine-2-carboxylate  (cytosol)
   Genes: none (spontaneous)
   Note: PROTEIN_ASSOCIATION: SPONTANEOUS
PROTEIN_CLASS: Spontaneous
SOURCE: Opt208964
DGR: -14.94
DGR_ERROR: 1.5
KEGG: R04175
METACYC: RXN-8172.c
BIGG: AOXHEXCYCL
IMO1056: null
KEGG_PATHWAY: Tropane, piperidine and pyridine alkaloid biosynthesis
METACYC_PATHWAY: Amino-Acid-Degradation|Degradation|LYSINE-DEG|PWY-5311|PWY-5327
MODELSEED_PATHWAY: Scenario:Lysine degradation/Lysine to Aminoadipate
REFERENCES: null

Genes: metK, sahH, PA2105, cysE, metY, PA1122, PA0400, cysM, PA1061, PA2104, cysK, metH, PA0399, PA3004, phhC, PA3139, metX, PA0589, PA1292, rhdA, metZ, metE, PA3169, PA1684, PA1683, masA, msrA